Clostridium difficile 630 (csbl/Jenior_CdifficileGENRE_2021): Primary bile acid biosynthesis
Organism: Clostridioides difficile 630
6 reactions and 25 genes.
The model file names no subsystems; reactions are grouped by the subsystem or pathway that their identifiers have in BiGG, VMH, KEGG or MetaCyc, so a group may be only a fragment of its pathway.

1. chenodeoxycholoyltaurine amidohydrolase, EC 3.5.1.24, 3.5.1.74
   H2O + Taurochenodeoxycholate <-> Taurine + Chenodiol  (cytosol)
   Genes: 272563_._8_._peg_._1023 or 272563_._8_._peg_._1086 or 272563_._8_._peg_._1087 or 272563_._8_._peg_._1088 or 272563_._8_._peg_._1099 or 272563_._8_._peg_._121 or 272563_._8_._peg_._1370 or 272563_._8_._peg_._1993 or 272563_._8_._peg_._2299 or 272563_._8_._peg_._2302 or 272563_._8_._peg_._2520 or 272563_._8_._peg_._2862 or 272563_._8_._peg_._2888 or 272563_._8_._peg_._2911 or 272563_._8_._peg_._2913 or 272563_._8_._peg_._2916 or 272563_._8_._peg_._2918 or 272563_._8_._peg_._2921 or 272563_._8_._peg_._2922 or 272563_._8_._peg_._2923 or 272563_._8_._peg_._2926 or 272563_._8_._peg_._3024 or 272563_._8_._peg_._3343 or 272563_._8_._peg_._821

2. Taurocholate amidohydrolase, EC 3.5.1.24
   H2O + Taurocholate <-> Taurine + Cholate  (cytosol)
   Genes: 272563_._8_._peg_._1023 or 272563_._8_._peg_._1086 or 272563_._8_._peg_._1087 or 272563_._8_._peg_._1088 or 272563_._8_._peg_._1099 or 272563_._8_._peg_._121 or 272563_._8_._peg_._1370 or 272563_._8_._peg_._1993 or 272563_._8_._peg_._2299 or 272563_._8_._peg_._2302 or 272563_._8_._peg_._2520 or 272563_._8_._peg_._2862 or 272563_._8_._peg_._2888 or 272563_._8_._peg_._2911 or 272563_._8_._peg_._2913 or 272563_._8_._peg_._2916 or 272563_._8_._peg_._2918 or 272563_._8_._peg_._2921 or 272563_._8_._peg_._2922 or 272563_._8_._peg_._2923 or 272563_._8_._peg_._2926 or 272563_._8_._peg_._3024 or 272563_._8_._peg_._3343 or 272563_._8_._peg_._821

3. Glycocholate amidohydrolase, EC 3.5.1.24
   H2O + Glycocholate <-> Glycine + Cholate  (cytosol)
   Genes: 272563_._8_._peg_._1023 or 272563_._8_._peg_._1086 or 272563_._8_._peg_._1087 or 272563_._8_._peg_._1088 or 272563_._8_._peg_._1099 or 272563_._8_._peg_._121 or 272563_._8_._peg_._1370 or 272563_._8_._peg_._1993 or 272563_._8_._peg_._2299 or 272563_._8_._peg_._2302 or 272563_._8_._peg_._2520 or 272563_._8_._peg_._2862 or 272563_._8_._peg_._2888 or 272563_._8_._peg_._2911 or 272563_._8_._peg_._2913 or 272563_._8_._peg_._2916 or 272563_._8_._peg_._2918 or 272563_._8_._peg_._2921 or 272563_._8_._peg_._2922 or 272563_._8_._peg_._2923 or 272563_._8_._peg_._2926 or 272563_._8_._peg_._3024 or 272563_._8_._peg_._3343 or 272563_._8_._peg_._821

4. Glycochenodeoxycholate amidohydrolase, EC 3.5.1.24
   H2O + Glycochenodeoxycholate <-> Glycine + Chenodiol  (cytosol)
   Genes: 272563_._8_._peg_._1023 or 272563_._8_._peg_._1086 or 272563_._8_._peg_._1087 or 272563_._8_._peg_._1088 or 272563_._8_._peg_._1099 or 272563_._8_._peg_._121 or 272563_._8_._peg_._1370 or 272563_._8_._peg_._1993 or 272563_._8_._peg_._2299 or 272563_._8_._peg_._2302 or 272563_._8_._peg_._2520 or 272563_._8_._peg_._2862 or 272563_._8_._peg_._2888 or 272563_._8_._peg_._2911 or 272563_._8_._peg_._2913 or 272563_._8_._peg_._2916 or 272563_._8_._peg_._2918 or 272563_._8_._peg_._2921 or 272563_._8_._peg_._2922 or 272563_._8_._peg_._2923 or 272563_._8_._peg_._2926 or 272563_._8_._peg_._3024 or 272563_._8_._peg_._3343 or 272563_._8_._peg_._821

5. 3alpha,7alpha,12alpha-trihydroxy-5beta-cholanoyl-CoA:propanoyl-CoA C-acyltransferase, EC 2.3.1.176
   Propionyl-CoA + Choloyl-CoA <-> CoA + 3alpha,7alpha,12alpha-Trihydroxy-5beta-24-oxocholestanoyl-CoA  (cytosol)
   Genes: 272563_._8_._peg_._1744

6. Propanoyl-CoA:acetyl-CoA C-acyltransferase, EC 2.3.1.176
   Propionyl-CoA + Chenodeoxycholoyl-CoA <-> CoA + 3alpha,7alpha-Dihydroxy-5beta-24-oxocholestanoyl-CoA  (cytosol)
   Genes: 272563_._8_._peg_._1744

Genes: 272563_._8_._peg_._1023, 272563_._8_._peg_._1086, 272563_._8_._peg_._1087, 272563_._8_._peg_._1088, 272563_._8_._peg_._1099, 272563_._8_._peg_._121, 272563_._8_._peg_._1370, 272563_._8_._peg_._1993, 272563_._8_._peg_._2299, 272563_._8_._peg_._2302, 272563_._8_._peg_._2520, 272563_._8_._peg_._2862, 272563_._8_._peg_._2888, 272563_._8_._peg_._2911, 272563_._8_._peg_._2913, 272563_._8_._peg_._2916, 272563_._8_._peg_._2918, 272563_._8_._peg_._2921, 272563_._8_._peg_._2922, 272563_._8_._peg_._2923, 272563_._8_._peg_._2926, 272563_._8_._peg_._3024, 272563_._8_._peg_._3343, 272563_._8_._peg_._821, 272563_._8_._peg_._1744